One subsystem of GCF_964246095.1 (pascalaldo/bigg_models_data), a genome-scale metabolic model of an organism or community that the file does not name: 5 reactions and 3 genes.
The model file names no subsystems; reactions are grouped by the subsystem or pathway that their identifiers have in BiGG, VMH, KEGG or MetaCyc, so a group may be only a fragment of its pathway.

- (S)-3-Methyl-2-oxopentanoate + H+ + Lipoamide → S-(2-Methylbutanoyl)-dihydrolipoamide + CO2 in the cytosol. 3-Methyl-2-oxopentanoate:lipoamide oxidoreductase(decarboxylating and acceptor-2-methylpropanoylating) (EC 1.2.4.4), no gene assigned.
- S-(2-Methylbutanoyl)-dihydrolipoamide + Coenzyme A ⇌ 2-Methylbutanoyl-CoA + Dihydrolipoamide in the cytosol. S-2-methylbutanoyl-CoA enzyme N6-dihydrolipoyllysine, no gene assigned.
- ATP + (R)-Glycerate → 3-Phospho-D-glycerate + ADP + H+ in the cytosol. Glycerate kinase, encoded by CLOINNGCF_964246095_14170.
- ATP + Glycerol → ADP + Glycerol 3-phosphate + H+ in the cytosol. Glycerol kinase (reversible), encoded by CLOINNGCF_964246095_02175.
- H2O + Nicotinamide adenine dinucleotide ⇌ AMP + NMN + 2 H+ in the cytosol. NAD diphosphatase, peroxisomal, encoded by CLOINNGCF_964246095_04640.

Genes: CLOINNGCF_964246095_14170, CLOINNGCF_964246095_02175, CLOINNGCF_964246095_04640

Subsystem: Lipid Metabolism